pentose phosphate pathway (oxidative branch) I in Phocaeicola dorei DSM 17855
Subsystem of Generated by homology with MetaCyc database (JunGeng/Microbiota-D3), a genome-scale metabolic model of Phocaeicola dorei DSM 17855. It holds 3 reactions and 4 genes.

- D-glucose-6-phosphate + NADP+ → 6-phospho D-glucono-1,5-lactone + NADPH + H+ in the system. glucose-6-phosphate dehydrogenase;glucose-6-phosphate 1-dehydrogenase;NADP+-dependent glucose-6-phosphate dehydrogenase (EC 1.1.1.49), encoded by zwf. Rhea 15842; KEGG R02736.
- 6-phospho D-glucono-1,5-lactone + H2O → D-gluconate 6-phosphate + H+ in the system. 6-phosphogluconolactonase (EC 3.1.1.31), encoded by GKD17_RS02230 or pgl. Rhea 12557; KEGG R02035.
- D-gluconate 6-phosphate + NADP+ → CO2 + NADPH + D-ribulose 5-phosphate in the system. 6-phosphogluconate dehydrogenase, decarboxylating;6-phosphogluconate dehydrogenase (decarboxylating) (EC 1.1.1.44), encoded by gnd. Rhea 10117; KEGG R01528.